Glycerolipid metabolism in Lacticaseibacillus rhamnosus
Subsystem of Lactobacillus rhamnosus strain 699_LRHA (Tjmoutinho/Lactobacillus), a genome-scale metabolic model of Lacticaseibacillus rhamnosus. It holds 3 reactions and 6 genes.
The model file names no subsystems; reactions are grouped by the subsystem or pathway that their identifiers have in BiGG, VMH, KEGG or MetaCyc, so a group may be only a fragment of its pathway.

1. glycerol:NAD+ 2-oxidoreductase, EC 1.1.1.6
   NAD + Glycerol ⇌ NADH + H+ + Glycerone  (cytosol)
   Genes: 47715__SBML_DOTmSBML_DOT__peg_._943 or 47715__SBML_DOTmSBML_DOT__peg_._943

2. ATP:glycerol 3-phosphotransferase, EC 2.7.1.30
   ATP + Glycerol ⇌ ADP + H+ + Glycerol-3-phosphate  (cytosol)
   Genes: 47715__SBML_DOTmSBML_DOT__peg_._156 or 47715__SBML_DOTmSBML_DOT__peg_._746 or 47715__SBML_DOTmSBML_DOT__peg_._747

3. Glycerol:NAD+ oxidoreductase, EC 1.1.1.-, 1.1.1.1, 1.1.1.21
   NAD + Glycerol ⇌ NADH + H+ + D-Glyceraldehyde  (cytosol)
   Genes: 47715__SBML_DOTmSBML_DOT__peg_._1347 or 47715__SBML_DOTmSBML_DOT__peg_._2674

Genes: 47715__SBML_DOTmSBML_DOT__peg_._943, 47715__SBML_DOTmSBML_DOT__peg_._156, 47715__SBML_DOTmSBML_DOT__peg_._746, 47715__SBML_DOTmSBML_DOT__peg_._747, 47715__SBML_DOTmSBML_DOT__peg_._1347, 47715__SBML_DOTmSBML_DOT__peg_._2674